One subsystem of 1262915.0 (lanl/friendlyNets), a genome-scale metabolic model of Phascolarctobacterium sp. CAG:266: 10 reactions and 5 genes.
The model file names no subsystems; reactions are grouped by the subsystem or pathway that their identifiers have in BiGG, VMH, KEGG or MetaCyc, so a group may be only a fragment of its pathway.

1. D-ribulose 5-phosphate formate-lyase (L-3,4-dihydroxybutan-2-one 4-phosphate-forming), EC 4.1.99.12
   D-Ribulose5-phosphate → Formate + 3-4-dihydroxy-2-butanone4-phosphate + H+  (cytosol)
   Genes: CDB35211.1

2. 5-amino-6-(D-ribitylamino)uracil butanedionetransferase, EC 2.5.1.78
   4--1-D-Ribitylamino-5-aminouracil + 3-4-dihydroxy-2-butanone4-phosphate → 6-7-Dimethyl-8--1-D-ribityllumazine + 2 H2O + Phosphate + H+  (cytosol)
   Genes: CDB35210.1

3. 6,7-Dimethyl-8-(1-D-ribityl)lumazine:6,7-dimethyl-8-(1-D-ribityl)lumazine 2,3-butanediyltransferase, EC 2.5.1.9
   H+ + 2 6-7-Dimethyl-8--1-D-ribityllumazine → Riboflavin + 4--1-D-Ribitylamino-5-aminouracil  (cytosol)
   Genes: CDB35212.1

4. ATP:riboflavin 5'-phosphotransferase, EC 2.7.1.26
   Riboflavin + ATP → FMN + ADP + H+  (cytosol)
   Genes: CDB35422.1

5. ATP:FMN adenylyltransferase, EC 2.7.7.2
   ATP + FMN → PPi + FAD  (cytosol)
   Genes: CDB35422.1

6. GTP 7,8-8,9-dihydrolase (diphosphate-forming), EC 3.5.4.25
   GTP + 3 H2O → 2,5-Diamino-6-(5'-phosphoribosylamino)-4-pyrimidineone + PPi + Formate + 3 H+  (cytosol)
   Genes: CDB35211.1

7. 2,5-Diamino-6-hydroxy-4-(5-phosphoribosylamino)-pyrimidine 2-aminohydrolase, EC 3.5.4.26
   H2O + H+ + 2,5-Diamino-6-(5'-phosphoribosylamino)-4-pyrimidineone → 5-Amino-6--5-phosphoribosylaminouracil + NH3  (cytosol)
   Genes: CDB35213.1

8. 5-amino-6-(5-phosphoribitylamino)uracil:NADP+ 1'-oxidoreductase, EC 1.1.1.193
   5-Amino-6--5-phosphoribitylaminouracil + NADP ⇌ NADPH + H+ + 5-Amino-6--5-phosphoribosylaminouracil  (cytosol)
   Genes: CDB35213.1

9. 2,5-diamino-6-(5-phospho-D-ribitylamino)pyrimidin-4(3H)-one:NAD+ 1'-oxidoreductase, EC 1.1.1.302
   NADH + H+ + 2,5-Diamino-6-(5'-phosphoribosylamino)-4-pyrimidineone → NAD + 2,5-diamino-6-ribitylamino-4(3H)-pyrimidinone 5'-phosphate  (cytosol)

10. 2,5-diamino-6-ribitylamino-4(3H)-pyrimidinone 5'-phosphate deaminase, EC 3.5.4.-
   2,5-diamino-6-ribitylamino-4(3H)-pyrimidinone 5'-phosphate + H2O + H+ → NH3 + 5-Amino-6--5-phosphoribitylaminouracil  (cytosol)
   Genes: CDB35213.1

Subsystem: Riboflavin metabolism